Folate Metabolism in an organism or community that the file does not name
Subsystem of SRR9220580.asm1 (Gibbons-Lab/2021_microbiome_course_data), a genome-scale metabolic model of an organism or community that the file does not name. It holds 17 reactions and 23 genes.
The model file names no subsystems; reactions are grouped by the subsystem or pathway that their identifiers have in BiGG, VMH, KEGG or MetaCyc, so a group may be only a fragment of its pathway.

1. Alkaline phosphatase  Dihydroneopterin (AKP1), EC 3.1.3.1
   2-Amino-4-hydroxy-6-(erythro-1,2,3-trihydroxypropyl)dihydropteridine triphosphate + 3 H2O => Dihydroneopterin + 2 H+ + 3 Phosphate  (cytosol)
   Genes: k141_273_113 or k141_306_142
   KEGG R04620; MetaNetX MNXR139295

2. Folate reductase (FOLR2), EC 1.5.1.3
   Folate + NADPH + H+ => 7,8-Dihydrofolate + NADP+  (cytosol)
   Genes: k141_360_140
   Rhea 31103, 31104; KEGG R02236; MetaNetX MNXR97400

3. Glycolaldehyde dehydrogenase (GCALDD), EC 1.2.1.21
   Glycolaldehyde + H2O + NAD+ => Glycolate + 2 H+ + NADH  (cytosol)
   Genes: k141_26_144 or k141_26_168 or k141_26_88 or k141_273_180 or k141_306_35 or k141_360_235 or k141_74_139
   Rhea 20001, 20002; KEGG R01333; MetaNetX MNXR100060

4. 2-amino-4-hydroxy-6-hydroxymethyldihydropteridine diphosphokinase (HPPK)
   2 Amino 4 hydroxy 6 hydroxymethyl 7 8 dihydropteridine + ATP => 2 Amino 4 hydroxy 6 hydroxymethyl 7 8 dihydropteridine diphosphate + AMP + H+  (cytosol)
   Genes: k141_21_287 or k141_360_51
   MetaNetX MNXR138523

5. Dihydropteroate synthase (FOLD3), EC 2.5.1.15
   2 Amino 4 hydroxy 6 hydroxymethyl 7 8 dihydropteridine diphosphate + 4-Aminobenzoate => Dihydropteroate + Diphosphate  (cytosol)
   Genes: k141_21_287
   MetaNetX MNXR143108

6. Aminomethyltransferase (FOMETRi), EC 2.1.2.10
   5-Formyltetrahydrofolate + H+ => H2O + 5,10-Methenyltetrahydrofolate  (cytosol)
   Genes: k141_21_13 or k141_21_7
   Rhea 34767, 34768; KEGG R02300; MetaNetX MNXR99614

7. Methenyltetrahydrofolate cyclohydrolase (MTHFC), EC 1.5.1.15, 3.5.4.9
   H2O + 5,10-Methenyltetrahydrofolate <=> 10-Formyltetrahydrofolate + H+  (cytosol)
   Genes: k141_678_129
   Rhea 23700, 23701; KEGG R01655; MetaNetX MNXR101748

8. Formyltetrahydrofolate deformylase (FTHFD), EC 3.5.1.10
   10-Formyltetrahydrofolate + H2O => Formate + H+ + 5,6,7,8-Tetrahydrofolate  (cytosol)
   Genes: k141_26_14
   Rhea 19833, 19834; KEGG R00944; MetaNetX MNXR99669

9. Formate-tetrahydrofolate ligase (FTHFLi), EC 6.3.4.3
   ATP + Formate + 5,6,7,8-Tetrahydrofolate => 10-Formyltetrahydrofolate + ADP + Phosphate  (cytosol)
   Genes: k141_678_129
   Rhea 20221, 20222; KEGG R00943; MetaNetX MNXR99672

10. Glycine Cleavage System (GLYCL), EC 1.4.4.2, 1.8.1.4, 2.1.2.10
   Glycine + NAD+ + 5,6,7,8-Tetrahydrofolate => CO2 + 5,10-Methylenetetrahydrofolate + NADH + Ammonium  (cytosol)
   Genes: k141_21_6 or (k141_21_5 and k141_21_6 and k141_21_7 and k141_360_77)
   Rhea 27758, 27759; KEGG R01221; MetaNetX MNXR100330

11. Methylenetetrahydrofolate dehydrogenase (NADP) (MTHFD), EC 1.5.1.5
   5,10-Methylenetetrahydrofolate + NADP+ <=> 5,10-Methenyltetrahydrofolate + NADPH  (cytosol)
   Genes: k141_678_129
   Rhea 22812, 22813; KEGG R01220; MetaNetX MNXR101749

12. Methenyltetrahydrofolate cyclohydrolase (MTHFC_1), EC 1.5.1.15, 3.5.4.9
   H2O + 5,10-Methenyltetrahydrofolate => 10-Formyltetrahydrofolate + H+  (cytosol)
   Genes: k141_678_129
   Rhea 23700, 23701; KEGG R01655; MetaNetX MNXR101748

13. Tetrahydrofolate aminomethyltransferase (THFAT), EC 2.1.2.10
   H2O + 5,10-Methenyltetrahydrofolate => 5-Formyltetrahydrofolate + H+  (cytosol)
   Genes: k141_74_37
   Rhea 34767, 34768; KEGG R02300; MetaNetX MNXR99614

14. 5 formethyltetrahydrofolate cyclo ligase (FTHFCL), EC 6.3.3.2
   5-Formyltetrahydrofolate + ATP => ADP + 5,10-Methenyltetrahydrofolate + Phosphate  (cytosol)
   Genes: k141_21_13
   Rhea 10488, 10489; KEGG R02301; MetaNetX MNXR99668

15. Methylenetetrahydrofolate dehydrogenase  NAD (MTHFD2i), EC 1.5.1.15
   5,10-Methylenetetrahydrofolate + NAD+ => 5,10-Methenyltetrahydrofolate + NADH  (cytosol)
   Genes: k141_372_307 or k141_678_129
   Rhea 22892, 22893; KEGG R01218; MetaNetX MNXR101750

16. 5,10-methylenetetrahydrofolate reductase (NADH) (MTHFR2), EC 1.5.1.20
   2 H+ + 5,10-Methylenetetrahydrofolate + NADH => 5-Methyltetrahydrofolate + NAD+  (cytosol)
   Genes: k141_576_94
   Rhea 19821, 19822; KEGG R07168; MetaNetX MNXR101751

17. 5 10 methylenetetrahydrofolatereductase  NADPH (MTHFR3), EC 1.5.1.20
   2 H+ + 5,10-Methylenetetrahydrofolate + NADPH => 5-Methyltetrahydrofolate + NADP+  (cytosol)
   Genes: k141_372_315 or k141_576_94
   Rhea 19817, 19818; KEGG R01224; MetaNetX MNXR101752